# Biotin metabolism - Polaromonas sp. Pch-P
KEGG pathway poo00780
Organism: Polaromonas sp. Pch-P (Prokaryotes > Bacteria > Betaproteobacteria > Polaromonas)
Projected from a reference pathway through KEGG orthologs, so not all of it need apply to this organism.
Class: Metabolism > Metabolism of cofactors and vitamins

[Pimeloyl-ACP biosynthesis, BioC-BioH pathway, malonyl-ACP => pimeloyl-ACP (module M00572, partly present)]
Step 1: Malonyl-[acyl-carrier protein] => Malonyl-[acp] methyl ester. S-Adenosyl-L-methionine + Malonyl-[acyl-carrier protein] <=> S-Adenosyl-L-homocysteine + Malonyl-[acp] methyl ester (R09543, EC 2.1.1.197). Catalysed by malonyl-CoA O-methyltransferase: F7R28_07165.
Step 2: Malonyl-[acp] methyl ester => 3-Ketoglutaryl-[acp] methyl ester. Malonyl-[acp] methyl ester + Malonyl-[acyl-carrier protein] <=> 3-Ketoglutaryl-[acp] methyl ester + CO2 + Acyl-carrier protein (R10115, EC 2.3.1.179). Catalysed by 3-oxoacyl-[acyl-carrier-protein] synthase II: fabF (F7R28_18430).
Step 3: 3-Ketoglutaryl-[acp] methyl ester => 3-Hydroxyglutaryl-[acp] methyl ester. 3-Ketoglutaryl-[acp] methyl ester + NADPH + H+ <=> 3-Hydroxyglutaryl-[acp] methyl ester + NADP+ (R10116, EC 1.1.1.100). Catalysed by 3-oxoacyl-[acyl-carrier protein] reductase: F7R28_03110, fabG (F7R28_12670), F7R28_14910, F7R28_17475, fabG (F7R28_18440), F7R28_19210.
Step 4: 3-Hydroxyglutaryl-[acp] methyl ester => Enoylglutaryl-[acp] methyl ester. 3-Hydroxyglutaryl-[acp] methyl ester <=> Enoylglutaryl-[acp] methyl ester + H2O (R10117, EC 4.2.1.59). Catalysed by 3-hydroxyacyl-[acyl-carrier-protein] dehydratase: fabZ (F7R28_12055).
Step 5: Enoylglutaryl-[acp] methyl ester => Glutaryl-[acp] methyl ester. Enoylglutaryl-[acp] methyl ester + NADPH + H+ <=> Glutaryl-[acp] methyl ester + NADP+ (R10118, EC 1.3.1.10). Catalysed by enoyl-[acyl-carrier protein] reductase I: fabI (F7R28_14245).
Step 6: Glutaryl-[acp] methyl ester => 3-Ketopimeloyl-[acp] methyl ester. Glutaryl-[acp] methyl ester + Malonyl-[acyl-carrier protein] <=> 3-Ketopimeloyl-[acp] methyl ester + CO2 + Acyl-carrier protein (R10119, EC 2.3.1.179). Catalysed by 3-oxoacyl-[acyl-carrier-protein] synthase II: fabF.
Step 7: 3-Ketopimeloyl-[acp] methyl ester => 3-Hydroxypimeloyl-[acp] methyl ester. 3-Ketopimeloyl-[acp] methyl ester + NADPH + H+ <=> 3-Hydroxypimeloyl-[acp] methyl ester + NADP+ (R10120, EC 1.1.1.100). Catalysed by 3-oxoacyl-[acyl-carrier protein] reductase: F7R28_03110, fabG, F7R28_14910, F7R28_17475, F7R28_19210.
Step 8: 3-Hydroxypimeloyl-[acp] methyl ester => Enoylpimeloyl-[acp] methyl ester. 3-Hydroxypimeloyl-[acp] methyl ester <=> Enoylpimeloyl-[acp] methyl ester + H2O (R10121, EC 4.2.1.59). Catalysed by 3-hydroxyacyl-[acyl-carrier-protein] dehydratase: fabZ.
Step 9: Enoylpimeloyl-[acp] methyl ester => Pimeloyl-[acyl-carrier protein] methyl ester. Enoylpimeloyl-[acp] methyl ester + NADPH + H+ <=> Pimeloyl-[acyl-carrier protein] methyl ester + NADP+ (R10122, EC 1.3.1.10). Catalysed by enoyl-[acyl-carrier protein] reductase I: fabI.
Step 10: Pimeloyl-[acyl-carrier protein] methyl ester => Pimeloyl-[acyl-carrier protein]. Reaction R09725. No gene is listed for this step.

[Biotin biosynthesis, pimeloyl-ACP/CoA => biotin (module M00123, partly present)]
Step 1: Pimeloyl-[acyl-carrier protein] => 8-Amino-7-oxononanoate. Pimeloyl-[acyl-carrier protein] + L-Alanine <=> 8-Amino-7-oxononanoate + Acyl-carrier protein + CO2 (R10124, EC 2.3.1.47). Catalysed by 8-amino-7-oxononanoate synthase: bioF (F7R28_19775).
Step 2: New starting compound: Pimeloyl-CoA => 8-Amino-7-oxononanoate. Pimeloyl-CoA + L-Alanine <=> 8-Amino-7-oxononanoate + CoA + CO2 (R03210, EC 2.3.1.47). Catalysed by 8-amino-7-oxononanoate synthase: bioF.
Step 3: 8-Amino-7-oxononanoate => 7,8-Diaminononanoate. S-Adenosyl-L-methionine + 8-Amino-7-oxononanoate <=> S-Adenosyl-4-methylthio-2-oxobutanoate + 7,8-Diaminononanoate (R03231, EC 2.6.1.62). Catalysed by adenosylmethionine---8-amino-7-oxononanoate aminotransferase: F7R28_19765.
Step 4: 7,8-Diaminononanoate => Dethiobiotin. ATP + 7,8-Diaminononanoate + CO2 <=> ADP + Orthophosphate + Dethiobiotin (R03182, EC 6.3.3.3). Catalysed by dethiobiotin synthetase: bioD (F7R28_19770).
Step 5: Dethiobiotin => Biotin. Reaction R01078. No gene is listed for this step.

[Further reactions]
- 8-Amino-7-(carboxyamino)nonanoate => Dethiobiotin. 8-Amino-7-(carboxyamino)nonanoate + ATP <=> Dethiobiotin + ADP + Orthophosphate (R12934, EC 6.3.3.3). Catalysed by dethiobiotin synthetase: bioD.
- Biotin => Biotinyl-5'-AMP. ATP + Biotin <=> Diphosphate + Biotinyl-5'-AMP (R01074, EC 6.3.4.15). Catalysed by BirA family transcriptional regulator, biotin operon repressor / biotin---[acetyl-CoA-carboxylase] ligase: F7R28_01950.
- Biotinyl-5'-AMP => Holo-[carboxylase]. Biotinyl-5'-AMP + Apo-[carboxylase] <=> AMP + Holo-[carboxylase] (R05145, EC 6.3.4.15). Catalysed by BirA family transcriptional regulator, biotin operon repressor / biotin---[acetyl-CoA-carboxylase] ligase: F7R28_01950.
